102611.3 (emmamglass/Bacterial_Pathogens_GENRE_Database): Riboflavin metabolism
Organism: Helicobacter pylori J166
9 reactions and 6 genes.
The model file names no subsystems; reactions are grouped by the subsystem or pathway that their identifiers have in BiGG, VMH, KEGG or MetaCyc, so a group may be only a fragment of its pathway.
Identifiers like hpi:hp908_0818 are KEGG genes, often of other species, which seem to stand in for this genome's matching genes.

1. 3,4-Dihydroxy-2-butanone 4-phosphate synthase, EC 4.1.99.12
   D-Ribulose5-phosphate => Formate + 3-4-dihydroxy-2-butanone4-phosphate + H+  (cytosol)
   Genes: hpi:hp908_0818

2. 5-amino-6-(D-ribitylamino)uracil butanedionetransferase, EC 2.5.1.78
   4--1-D-Ribitylamino-5-aminouracil + 3-4-dihydroxy-2-butanone4-phosphate => 2 H2O + Phosphate + H+ + 6-7-Dimethyl-8--1-D-ribityllumazine  (cytosol)
   Genes: hph:HPLT_00010

3. 6,7-Dimethyl-8-(1-D-ribityl)lumazine:6,7-dimethyl-8-(1-D-ribityl), EC 2.5.1.9
   2 6-7-Dimethyl-8--1-D-ribityllumazine + H+ => Riboflavin + 4--1-D-Ribitylamino-5-aminouracil  (cytosol)
   Genes: hpm:HPSJM_08135

4. ATP:riboflavin 5'-phosphotransferase, EC 2.7.1.26
   ATP + Riboflavin <=> ADP + FMN  (cytosol)
   Genes: hpj:jhp_0338

5. ATP:FMN adenylyltransferase, EC 2.7.7.2
   ATP + FMN => PPi + FAD  (cytosol)
   Genes: hpj:jhp_0338

6. GTP 7,8-8,9-dihydrolase (diphosphate-forming), EC 3.5.4.25
   3 H2O + GTP => 2,5-Diamino-6-(5'-phosphoribosylamino)-4-pyrimidineone + PPi + Formate + 3 H+  (cytosol)
   Genes: hpi:hp908_0818 or hph:HPLT_04050

7. 2,5-Diamino-6-hydroxy-4-(5-phosphoribosylamino)-pyrimidine 2-aminohydrolase, EC 3.5.4.26
   H2O + H+ + 2,5-Diamino-6-(5'-phosphoribosylamino)-4-pyrimidineone => 5-Amino-6--5-phosphoribosylaminouracil + NH3  (cytosol)
   Genes: hpl:HPB8_24

8. 5-Amino-6-(5-Phosphoribitylamino)Uracil:Nadp+ 1'-Oxidoreductase, EC 1.1.1.193
   5-Amino-6--5-phosphoribitylaminouracil + NADP <=> NADPH + H+ + 5-Amino-6--5-phosphoribosylaminouracil  (cytosol)
   Genes: hpl:HPB8_24

9. 5-amino-6-(5-phosphoribitylamino)uracil phosphatase, EC 3.1.3.-, 3.1.3.104
   H2O + 5-Amino-6--5-phosphoribitylaminouracil => Phosphate + 4--1-D-Ribitylamino-5-aminouracil  (cytosol)

Genes: hpm:HPSJM_08135, hpi:hp908_0818, hph:HPLT_04050, hpl:HPB8_24, hph:HPLT_00010, hpj:jhp_0338